Path2Models BMID000000140972: Lysine biosynthesis
Organism: Cupriavidus necator (strain ATCC 43291 / DSM 13513 / N-1)
18 reactions and 35 genes.
The model assigns no subsystems; reactions are grouped by the KEGG pathway of their KEGG reaction, so a group may be only a fragment of its pathway. Arrows are two-way because the pipeline did not curate directions.

reaction | equation | compartment | EC | gene rule | PMID
MNXR861_i: ATP:L-aspartate 4-phosphotransferase | ATP + L-aspartate(1-) <-> 4-phosphonato-L-aspartic acid(2-) + ADP | intracellular | 2.7.2.4 | CNE_RS05985 or MetaCyc_GH0Z_1230_MONOMER | -
MNXR832_i: L-Aspartate-4-semialdehyde:NADP+ oxidoreductase (phosphorylating) | H(+) + 4-phosphonato-L-aspartic acid(2-) + NADPH <-> L-aspartate 4-semialdehyde + NADP(+) + phosphate | intracellular | 1.2.1.11 | asd or MetaCyc_GH0Z_2500_MONOMER | -
MNXR3044_i: L-Homoserine:NAD+ oxidoreductase | H(+) + NADH(2-) + L-aspartate 4-semialdehyde <-> L-homoserine zwitterion + NAD(+) | intracellular | 1.1.1.3 | CNE_RS10570 | -
MNXR3045_i: L-homoserine:NADP+ oxidoreductase | H(+) + L-aspartate 4-semialdehyde + NADPH <-> L-homoserine zwitterion + NADP(+) | intracellular | 1.1.1.3 | CNE_RS10570 or MetaCyc_GH0Z_2171_MONOMER | -
MNXR1556_i: 2,3,4,5-Tetrahydrodipicolinate:NADP+ oxidoreductase | H(+) + NADPH + (S)-2,3-dihydrodipicolinate <-> (S)-2,3,4,5-tetrahydrodipicolinate(2-) + NADP(+) | intracellular | 1.3.1.26 | dapB or dapB | -
MNXR15595_i: 2,3,4,5-Tetrahydrodipicolinate:NAD+ oxidoreductase | H(+) + NADH(2-) + (S)-2,3-dihydrodipicolinate <-> (S)-2,3,4,5-tetrahydrodipicolinate(2-) + NAD(+) | intracellular | 1.3.1.26 | dapB or dapB | -
MNXR5036_i: Succinyl-CoA:2,3,4,5-tetrahydropyridine-2,6-dicarboxylate N-succinyltransferase | H2O + (S)-2,3,4,5-tetrahydrodipicolinate(2-) + succinyl-CoA(5-) <-> CoA + L-2-succinylamino-6-oxoheptanedioate(3-) | intracellular | 2.3.1.117 | dapD | -
MNXR32377_i: N-Succinyl-L-2,6-diaminoheptanedioate:2-oxoglutarate amino-transferase | L-2-succinylamino-6-oxoheptanedioate(3-) + L-glutamate <-> N-(3-carboxylatopropionyl)-LL-2,6-diaminopimelate(2-) + 2-oxoglutarate | intracellular | 2.6.1.17 | dapC or CNE_RS14525 or MetaCyc_GH0Z_2003_MONOMER | -
MNXR30562_i: L-2-aminoadipate:2-oxoglutarate aminotransferase | 2-oxoglutarate + L-2-aminoadipate <-> 2-oxoadipate(2-) + L-glutamate | intracellular | 2.6.1.39 | CNE_RS12410 or MetaCyc_GH0Z_5593_MONOMER | -
MNXR33992_i: LL-2,6-diaminoheptanedioate:2-oxoglutarate aminotransferase | H(+) + H2O + (S)-2,3,4,5-tetrahydrodipicolinate(2-) + L-glutamate <-> 2-oxoglutarate + (2S,6S)-2,6-diaminopimelic acid dizwitterion | intracellular | 2.6.1.83 | MetaCyc_GH0Z_2003_MONOMER | -
MNXR4792_i: N-Succinyl-LL-2,6-diaminoheptanedioate amidohydrolase | succinate(2-) + (2S,6S)-2,6-diaminopimelic acid dizwitterion <-> N-(3-carboxylatopropionyl)-LL-2,6-diaminopimelate(2-) + H2O | intracellular | 3.5.1.18 | dapE or CNE_RS33100 or MetaCyc_GH0Z_2007_MONOMER | -
MNXR1432_i: LL-2,6-Diaminoheptanedioate 2-epimerase | (2S,6S)-2,6-diaminopimelic acid dizwitterion <-> meso-2,6-diaminopimelic acid dizwitterion | intracellular | 5.1.1.7 | dapF or MetaCyc_GH0Z_213_MONOMER | -
MNXR1430_i: meso-2,6-diaminoheptanedioate carboxy-lyase (L-lysine-forming) | H(+) + meso-2,6-diaminopimelic acid dizwitterion <-> CO(2) + L-lysinium(1+) | intracellular | 4.1.1.20 | lysA or CNE_RS25315 or MetaCyc_GH0Z_3384_MONOMER or MetaCyc_GH0Z_5179_MONOMER | -
MNXR5186_i: UDP-N-acetylmuramoyl-L-alanyl-D-glutamate:(L)-meso-2,6-diaminoheptanedioate gamma-ligase (ADP-forming) | H(+) + UDP-N-acetylmuramoyl-L-alanyl-D-gamma-glutamyl-meso-2,6-diaminoheptanedioate(4-) + ADP + phosphate <-> ATP + meso-2,6-diaminopimelic acid dizwitterion + UDP-N-acetylmuramoyl-L-alanyl-D-glutamate(4-) | intracellular | 6.3.2.13 | CNE_RS15710 or MetaCyc_GH0Z_3216_MONOMER | -
MNXR15641_i: R04336 | H(+) + H2O + (S)-2,3,4,5-tetrahydrodipicolinate(2-) <-> (S)-2-amino-6-oxopimelate | intracellular | 3.5.99.- | - | -
MNXR61396_i: L-aspartate-4-semialdehyde hydro-lyase [adding pyruvate and cyclizing; (2S,4S)-4-hydroxy-2,3,4,5-tetrahydrodipicolinate-forming] | pyruvate + L-aspartate 4-semialdehyde <-> H(+) + H2O + (4S)-4-hydroxy-2,3,4,5-tetrahydro-(2S)-dipicolinate | intracellular | 4.3.3.-, 4.3.3.7 | dapA or dapA or CNE_RS19095 or dapA or dapA or MetaCyc_GH0Z_3898_MONOMER or MetaCyc_GH0Z_4539_MONOMER or MetaCyc_GH0Z_5473_MONOMER or MetaCyc_GH0Z_1152_MONOMER or MetaCyc_GH0Z_3160_MONOMER | -
MNXR5251_i: UDP-N-acetylmuramoyl-L-alanyl-D-glutamyl-meso-2,6-diaminoheptanedioate:D-alanyl-D-alanine ligase(ADP-forming) | H(+) + UDP-N-acetylmuramoyl-L-alanyl-D-glutamyl-6-carboxy-L-lysyl-D-alanyl-D-alanine + ADP + phosphate <-> UDP-N-acetylmuramoyl-L-alanyl-D-gamma-glutamyl-meso-2,6-diaminoheptanedioate(4-) + ATP + D-alanyl-D-alanine | intracellular | 6.3.2.10, 6.3.2.15 | CNE_RS15705 or MetaCyc_GH0Z_3215_MONOMER | -
MNXR3441_i: 2-Hydroxybutane-1,2,4-tricarboxylate hydro-lyase | H2O + but-1-ene-1,2,4-tricarboxylate <-> (2R)-homocitrate | intracellular | 4.2.1.114, 4.2.1.36, 4.2.1.79 | acnD or acnA | -